# Cationic antimicrobial peptide (CAMP) resistance - Treponema pallidum subsp. pallidum Sea 81-4
KEGG pathway tpas01503
Organism: Treponema pallidum subsp. pallidum Sea 81-4 (Prokaryotes > Bacteria > Spirochaetota > Treponema)
Genes are placed on KEGG's reference pathway by orthology. The organism may not use every step.
Only part of this genome's gene assignments is listed here.
Class: Human Diseases > Drug resistance: antimicrobial

Cationic antimicrobial peptides (CAMPs) play an important role in host defense against microbial infection and are key components of the innate immune response. These are found among all classes of life ranging from prokaryotes to humans. In addition to the natural peptides, thousands of synthetic variants have been produced. CAMPs weaken the integrity of the bacterial inner and outer membranes and subsequently kill bacterial cells. On the other hand, bacteria have developed a number of mechanisms against CAMPs. These resistance mechanisms include decreased affinity to CAMPs by substitution of anionic cell surface constituents with cationic molecules; biosynthesis and crosslinking of cell envelope components; external trapping mechanisms that bind or neutralize the CAMPs by direct secretion of proteins, or the release of CAMPs binding molecules from the host cell surface; membrane efflux pumps; and production of peptidases.

Genes
- TPSea814_000247: cell wall hydrolase/autolysin [K01448; EC 3.5.1.28]
